LR_RA_Cellulose (itsamit/BovineGut): Vitamin B6 metabolism
Organism: an organism or community that the file does not name
14 reactions and 11 genes.
The model file names no subsystems; reactions are grouped by the subsystem or pathway that their identifiers have in BiGG, VMH, KEGG or MetaCyc, so a group may be only a fragment of its pathway.

1. D-erythrose 4-phosphate:NAD+ oxidoreductase (rxn01331_c0ra), EC 1.2.1.72
   D-Erythrose4-phosphate + H2O + NAD → 4-Phosphoerythronate + NADH + 2 H+  (c0ra)
   Genes: fig|6666666.1104744.peg.667

2. ATP:pyridoxal 5'-phosphotransferase (rxn00124_c0ra), EC 2.7.1.35
   Pyridoxal + ATP ⇌ Pyridoxal phosphate + ADP + H+  (c0ra)
   Genes: fig|6666666.1104744.peg.3453 or fig|6666666.1104744.peg.1937 or fig|6666666.1104744.peg.265

3. O-Phospho-4-hydroxy-L-threonine phospho-lyase (adding water) (rxn03446_c0ra), EC 4.2.3.1
   4-(Phosphonooxy)-threonine + H2O → 4-Hydroxy-L-threonine + Phosphate  (c0ra)
   Genes: fig|6666666.1104744.peg.4050

4. ATP pyridoxine 5 phosphotransferase (rxn01396_c0ra), EC 2.7.1.-, 2.7.1.35
   Pyridoxol + ATP ⇌ Pyridoxine phosphate + ADP + H+  (c0ra)
   Genes: fig|6666666.1104744.peg.3453 or fig|6666666.1104744.peg.1937 or fig|6666666.1104744.peg.265

5. ATP:pyridoxal 5'-phosphotransferase (rxn01807_c0ra), EC 2.7.1.35
   PM + ATP ⇌ Pyridoxamine phosphate + ADP + H+  (c0ra)
   Genes: fig|6666666.1104744.peg.3453 or fig|6666666.1104744.peg.265 or fig|6666666.1104744.peg.1937

6. O-Phospho-4-hydroxy-L-threonine:2-oxoglutarate aminotransferase (rxn03445_c0ra), EC 2.6.1.52
   2-Oxoglutarate + 4-(Phosphonooxy)-threonine ⇌ 2-Oxo-3-hydroxy-4-phosphobutanoate + L-Glutamate  (c0ra)
   Genes: fig|6666666.1104744.peg.1111

7. Pyridoxal 5 phosphate synthase (rxn05144_c0ra)
   D-Ribulose5-phosphate + L-Glutamine + Glyceraldehyde3-phosphate → Pyridoxal phosphate + H+ + Phosphate + L-Glutamate + 3 H2O  (c0ra)
   Genes: unknown gene

8. D-erythrose 4-phosphate:NAD+ oxidoreductase (rxn01331_c0lr), EC 1.2.1.72
   D-Erythrose4-phosphate + H2O + NAD → 4-Phosphoerythronate + NADH + 2 H+  (c0lr)
   Genes: fig|6666666.1104740.peg.468

9. ATP:pyridoxal 5'-phosphotransferase (rxn00124_c0lr), EC 2.7.1.35
   Pyridoxal + ATP ⇌ Pyridoxal phosphate + ADP + H+  (c0lr)
   Genes: fig|6666666.1104740.peg.552 or fig|6666666.1104740.peg.1368

10. O-Phospho-4-hydroxy-L-threonine phospho-lyase (adding water) (rxn03446_c0lr), EC 4.2.3.1
   4-(Phosphonooxy)-threonine + H2O → 4-Hydroxy-L-threonine + Phosphate  (c0lr)
   Genes: fig|6666666.1104740.peg.1366

11. ATP pyridoxine 5 phosphotransferase (rxn01396_c0lr), EC 2.7.1.-, 2.7.1.35
   Pyridoxol + ATP ⇌ Pyridoxine phosphate + ADP + H+  (c0lr)
   Genes: fig|6666666.1104740.peg.552 or fig|6666666.1104740.peg.1368

12. ATP:pyridoxal 5'-phosphotransferase (rxn01807_c0lr), EC 2.7.1.35
   PM + ATP ⇌ Pyridoxamine phosphate + ADP + H+  (c0lr)
   Genes: fig|6666666.1104740.peg.552 or fig|6666666.1104740.peg.1368

13. O-Phospho-4-hydroxy-L-threonine:2-oxoglutarate aminotransferase (rxn03445_c0lr), EC 2.6.1.52
   2-Oxoglutarate + 4-(Phosphonooxy)-threonine ⇌ 2-Oxo-3-hydroxy-4-phosphobutanoate + L-Glutamate  (c0lr)
   Genes: fig|6666666.1104740.peg.154

14. Pyridoxal 5 phosphate synthase (rxn05144_c0lr)
   D-Ribulose5-phosphate + L-Glutamine + Glyceraldehyde3-phosphate → H+ + Pyridoxal phosphate + 3 H2O + L-Glutamate + Phosphate  (c0lr)
   Genes: unknown gene

Genes: fig|6666666.1104744.peg.667, fig|6666666.1104744.peg.3453, fig|6666666.1104744.peg.1937, fig|6666666.1104744.peg.265, fig|6666666.1104744.peg.4050, fig|6666666.1104744.peg.1111, fig|6666666.1104740.peg.468, fig|6666666.1104740.peg.552, fig|6666666.1104740.peg.1368, fig|6666666.1104740.peg.1366, fig|6666666.1104740.peg.154